PS_utrecht_gapfilled_RCH2-4-Hydroxybenzoate (NJPBioInfoProjects/bf768_final_project_psimiae_database): Transport
Organism: an organism or community that the file does not name
34 reactions and 24 genes.
The model file names no subsystems; reactions are grouped by the subsystem or pathway that their identifiers have in BiGG, VMH, KEGG or MetaCyc, so a group may be only a fragment of its pathway.

- H+ [extracellular space] + Nitrate [extracellular space] -> H+ [cytosol] + Nitrate [cytosol]. nitrate transport in via proton symport, encoded by PS417_15725.
- H+ [extracellular space] + 4-Hydroxybenzoate [extracellular space] <-> H+ [cytosol] + 4-Hydroxybenzoate [cytosol]. 4-Hydroxybenzoate transport via proton symport, encoded by PS417_06695.
- H2O [cytosol] + ATP [cytosol] + L-methionine R-oxide [extracellular space] -> ADP [cytosol] + Phosphate [cytosol] + H+ [cytosol] + L-methionine R-oxide [cytosol]. L-methionine R-oxide transport via ABC system, encoded by PS417_00350 and PS417_01070 and PS417_01005.
- Ca2+ [cytosol] + H+ [extracellular space] <-> Ca2+ [extracellular space] + H+ [cytosol]. calcium transport in/out via proton antiporter (EC 2.A.19.-.-), encoded by PS417_03210.
- H2O [cytosol] + ATP [cytosol] + L-Methionine [extracellular space] -> ADP [cytosol] + Phosphate [cytosol] + L-Methionine [cytosol] + H+ [cytosol]. nonpolar-amino-acid-transporting ATPase (EC 3.6.3.22), encoded by (PS417_00350 and PS417_01070 and PS417_01005) or (PS417_08075 and PS417_25300 and PS417_00360).
- H+ [extracellular space] + Palmitate [extracellular space] <-> H+ [cytosol] + Palmitate [cytosol]. Hexadecanoate transport via proton symport, encoded by PS417_19995.
- H2O [cytosol] + ATP [cytosol] + Spermidine [extracellular space] -> ADP [cytosol] + Phosphate [cytosol] + H+ [cytosol] + Spermidine [cytosol]. spermidine transport via ABC system (EC 3.6.3.31), encoded by PS417_09340 and PS417_25760.
- H+ [extracellular space] + Cytosine [extracellular space] <-> H+ [cytosol] + Cytosine [cytosol]. cytosine transport in via proton symport, encoded by PS417_09810.
- H2O [cytosol] + ATP [cytosol] + Mg [extracellular space] -> ADP [cytosol] + Phosphate [cytosol] + H+ [cytosol] + Mg [cytosol]. Mg2+-importing ATPase (EC 3.6.3.2), no gene assigned.
- Arsenate [cytosol] -> Arsenate [extracellular space]. Arsenate transporter, encoded by PS417_14170.
- H+ [extracellular space] + Myristic acid [extracellular space] <-> H+ [cytosol] + Myristic acid [cytosol]. Tetradecanoate transport via proton symport, encoded by PS417_19995.
- H2O [cytosol] + ATP [cytosol] + Phosphonate [extracellular space] -> ADP [cytosol] + Phosphate [cytosol] + H+ [cytosol] + Phosphonate [cytosol]. phosphonate-transporting ATPase (EC 3.6.3.28, 7.3.2.2), encoded by PS417_26935.
- H2O [cytosol] + ATP [cytosol] + L-Methionine S-oxide [extracellular space] -> ADP [cytosol] + Phosphate [cytosol] + H+ [cytosol] + L-Methionine S-oxide [cytosol]. L-methionine S-oxide transport via ABC system, encoded by PS417_00350 and PS417_01070 and PS417_01005.
- H2O [cytosol] + ATP [cytosol] + Mn2+ [extracellular space] -> ADP [cytosol] + Phosphate [cytosol] + Mn2+ [cytosol] + H+ [cytosol]. ABC-type manganese permease complex (EC 3.6.3.35), encoded by PS417_28310 and PS417_09380.
- H+ [extracellular space] + Uracil [extracellular space] <-> H+ [cytosol] + Uracil [cytosol]. Uracil permease (EC 2.A.40.-.-), encoded by PS417_08045.
- H2O [cytosol] + ATP [cytosol] + L-Glutamine [extracellular space] -> ADP [cytosol] + Phosphate [cytosol] + L-Glutamine [cytosol] + H+ [cytosol]. ATP phosphohydrolase (polar-amino-acid-importing) (EC 7.4.2.1, 3.6.3.21), encoded by (PS417_01025 and PS417_04915 and PS417_15490 and PS417_26115) or PS417_01030.
- H2O [cytosol] + ATP [cytosol] + L-Valine [extracellular space] -> ADP [cytosol] + Phosphate [cytosol] + H+ [cytosol] + L-Valine [cytosol]. nonpolar-amino-acid-transporting ATPase (EC 3.6.3.22), encoded by PS417_16775.
- L-Valine [extracellular space] + H+ [extracellular space] <-> H+ [cytosol] + L-Valine [cytosol]. L-valine transport in via proton symport, no gene assigned.
- H+ [extracellular space] + ocdca [extracellular space] <-> H+ [cytosol] + ocdca [cytosol]. Octadecanoate transport via proton symport, encoded by PS417_19995.
- L-Lysine [cytosol] + H+ [extracellular space] <-> L-Lysine [extracellular space] + H+ [cytosol]. L-lysine transport out via proton antiport reversible, no gene assigned.
- L-Phenylalanine [extracellular space] + H+ [extracellular space] <-> L-Phenylalanine [cytosol] + H+ [cytosol]. PHEt6 (EC 2.A.3.1.-), no gene assigned.
- Folate [extracellular space] + H+ [extracellular space] <-> Folate [cytosol] + H+ [cytosol]. folate transport via proton simport, no gene assigned.
- Pyridoxal [extracellular space] <-> Pyridoxal [cytosol]. Pyridoxal transport, no gene assigned.
- ATP [cytosol] + H2O [cytosol] + Heme [extracellular space] <-> Heme [cytosol] + H+ [cytosol] + ADP [cytosol] + Phosphate [cytosol]. Heme transport via ABC system, no gene assigned.
- L-Tyrosine [extracellular space] + H+ [extracellular space] <-> L-Tyrosine [cytosol] + H+ [cytosol]. TYRt6 (EC 2.A.3.1.-), no gene assigned.
- Riboflavin [extracellular space] + H+ [extracellular space] <-> H+ [cytosol] + Riboflavin [cytosol]. riboflavin transport in via proton symport, no gene assigned.
- L-Isoleucine [extracellular space] + H+ [extracellular space] <-> L-Isoleucine [cytosol] + H+ [cytosol]. Branched chain amino acid:H+ symporter (Isoleucine), no gene assigned.
- L-Leucine [extracellular space] + H+ [extracellular space] <-> H+ [cytosol] + L-Leucine [cytosol]. Branched chain amino acid:H+ symporter (Leucine), no gene assigned.
- Sulfate [extracellular space] + H+ [extracellular space] -> Sulfate [cytosol] + H+ [cytosol]. sulfate transport in via proton symport (EC 2.A.53.-.-), no gene assigned.
- ATP [cytosol] + Cu2+ [extracellular space] + H2O [cytosol] -> H+ [cytosol] + Cu2+ [cytosol] + Phosphate [cytosol] + ADP [cytosol]. Copper transport via ABC system, no gene assigned.
- Phosphoenolpyruvate [cytosol] + Sucrose [extracellular space] -> Pyruvate [cytosol] + 6-Phosphosucrose [cytosol]. sucrose transport via PEP:Pyr PTS, no gene assigned.
- ATP [cytosol] + H2O [cytosol] + Xylose [extracellular space] -> H+ [cytosol] + Phosphate [cytosol] + Xylose [cytosol] + ADP [cytosol]. D-xylose transport via ABC system, no gene assigned.
- Ubiquinol-8 [cytosol] + cytochrome-bd-ox [cytosol] -> Ubiquinone-8 [cytosol] + cytochrome-bd-red [cytosol] + 2 H+ [extracellular space]. cytochrome-bd reductase (ubiquinol: 2 protons), no gene assigned.
- cytochrome-bd-red [cytosol] + 0.5 O2 [cytosol] + 4 H+ [cytosol] -> H2O [cytosol] + 2 H+ [extracellular space] + cytochrome-bd-ox [cytosol]. cytochrome-bd oxidase (2 protons translocated), no gene assigned.

Genes: PS417_15725, PS417_06695, PS417_00350, PS417_01070, PS417_01005, PS417_03210, PS417_08075, PS417_25300, PS417_00360, PS417_19995, PS417_09340, PS417_25760, PS417_09810, PS417_14170, PS417_26935, PS417_28310, PS417_09380, PS417_08045, PS417_01025, PS417_04915, PS417_15490, PS417_26115, PS417_01030, PS417_16775